# Cardiolipin Biosynthesis CL(20:4(5Z,8Z,11Z,14Z)/20:4(5Z,8Z,11Z,14Z)/22:5(7Z,10Z,13Z,16Z,19Z)/18:2(9Z,12Z)) (SMP0079920, PW080936)

Organism: Bos taurus
Category: Metabolic

## Description
Cardiolipin (CL) is an important component of the inner mitochondrial membrane where it constitutes about 20% of the total lipid composition. It is essential for the optimal function of numerous enzymes that are involved in mitochondrial energy metabolism. (Wikipedia) Cardiolipin biosynthesis occurs mainly in the mitochondria, but there also exists an alternative synthesis route for CDP-diacylglycerol that takes place in the endoplasmic reticulum. This second route may supplement this pathway. All membrane-localized enzymes are coloured dark green in the image. First, dihydroxyacetone phosphate (or glycerone phosphate) from glycolysis is used by the cytosolic enzyme glycerol-3-phosphate dehydrogenase [NAD(+)] to synthesize sn-glycerol 3-phosphate. Second, the mitochondrial outer membrane enzyme glycerol-3-phosphate acyltransferase esterifies an acyl-group to the sn-1 position of sn-glycerol 3-phosphate to form 1-acyl-sn-glycerol 3-phosphate (lysophosphatidic acid or LPA). Third, the enzyme 1-acyl-sn-glycerol-3-phosphate acyltransferase converts LPA into phosphatidic acid (PA or 1,2-diacyl-sn-glycerol 3-phosphate) by esterifying an acyl-group to the sn-2 position of the glycerol backbone. PA is then transferred to the inner mitochondrial membrane to continue cardiolipin synthesis. Fourth, magnesium-dependent phosphatidate cytidylyltransferase catalyzes the conversion of PA into CDP-diacylglycerol. Fifth, CDP-diacylglycerol--glycerol-3-phosphate 3-phosphatidyltransferase synthesizes phosphatidylglycerophosphate (PGP). Sixth, phosphatidylglycerophosphatase and protein-tyrosine phosphatase dephosphorylates PGP to form phosphatidylglycerol (PG). Last, cardiolipin synthase catalyzes the synthesis of cardiolipin by transferring a phosphatidyl group from a second CDP-diacylglycerol to PG. It requires a divalent metal cation cofactor.

## Steps
1. NADH + Dihydroxyacetone phosphate + Hydrogen Ion => NAD + Glycerol 3-phosphate; catalysed by Glycerol-3-phosphate dehydrogenase [NAD(+)], cytoplasmic (GPD1)
2. Arachidonyl-CoA + Glycerol 3-phosphate => Coenzyme A + LPA(20:4(5Z,8Z,11Z,14Z)/0:0); catalysed by Dihydroxyacetone phosphate acyltransferase (GNPAT)
3. LPA(20:4(5Z,8Z,11Z,14Z)/0:0) + Arachidonyl-CoA => Coenzyme A + PA(20:4(5Z,8Z,11Z,14Z)/20:4(5Z,8Z,11Z,14Z)); catalysed by 1-acyl-sn-glycerol-3-phosphate acyltransferase delta (AGPAT4)
4. Transport: PA(20:4(5Z,8Z,11Z,14Z)/20:4(5Z,8Z,11Z,14Z)) [Mitochondrial Outer Membrane] => PA(20:4(5Z,8Z,11Z,14Z)/20:4(5Z,8Z,11Z,14Z)) [Mitochondrial Inner Membrane]
5. Cytidine triphosphate + PA(20:4(5Z,8Z,11Z,14Z)/20:4(5Z,8Z,11Z,14Z)) => Pyrophosphate + CDP-DG(20:4(5Z,8Z,11Z,14Z)/20:4(5Z,8Z,11Z,14Z)); catalysed by Phosphatidate cytidylyltransferase 2 (CDS2); EC 2.7.7.41
6. CDP-DG(20:4(5Z,8Z,11Z,14Z)/20:4(5Z,8Z,11Z,14Z)) + Glycerol 3-phosphate => Cytidine monophosphate + PGP(20:4(5Z,8Z,11Z,14Z)/20:4(5Z,8Z,11Z,14Z)); catalysed by CDP-diacylglycerol--glycerol-3-phosphate 3-phosphatidyltransferase, mitochondrial (PGS1); EC 2.7.8.5
7. Water + PGP(20:4(5Z,8Z,11Z,14Z)/20:4(5Z,8Z,11Z,14Z)) => Phosphate + PG(20:4(5Z,8Z,11Z,14Z)/20:4(5Z,8Z,11Z,14Z)); catalysed by Protein tyrosine phosphatase, mitochondrial 1 (PTPMT1)
8. CDP-DG(22:5(7Z,10Z,13Z,16Z,19Z)/18:2(9Z,12Z)) + PG(20:4(5Z,8Z,11Z,14Z)/20:4(5Z,8Z,11Z,14Z)) => Cytidine monophosphate + CL(20:4(5Z,8Z,11Z,14Z)/20:4(5Z,8Z,11Z,14Z)/22:5(7Z,10Z,13Z,16Z,19Z)/18:2(9Z,12Z)); catalysed by CRLS1 protein (CRLS1)

## Linked pathways
Glycolysis via Dihydroxyacetone phosphate

## Proteins
Glycerol-3-phosphate dehydrogenase [NAD(+)], cytoplasmic (GPD1, Q5EA88); Phosphatidate cytidylyltransferase 2 (CDS2, A0JNC1); Dihydroxyacetone phosphate acyltransferase (GNPAT, A4IF87); CDP-diacylglycerol--glycerol-3-phosphate 3-phosphatidyltransferase, mitochondrial (PGS1, Q2KJ28); CRLS1 protein (CRLS1, A5PJS7); Protein tyrosine phosphatase, mitochondrial 1 (PTPMT1, Q2NKZ7); 1-acyl-sn-glycerol-3-phosphate acyltransferase delta (AGPAT4, Q5E9R2)

## Metabolites
Arachidonyl-CoA; CDP-DG(20:4(5Z,8Z,11Z,14Z)/20:4(5Z,8Z,11Z,14Z)); CDP-DG(22:5(7Z,10Z,13Z,16Z,19Z)/18:2(9Z,12Z)); CL(20:4(5Z,8Z,11Z,14Z)/20:4(5Z,8Z,11Z,14Z)/22:5(7Z,10Z,13Z,16Z,19Z)/18:2(9Z,12Z)); Coenzyme A; Cytidine monophosphate; Cytidine triphosphate; Dihydroxyacetone phosphate; Glycerol 3-phosphate; Hydrogen Ion; LPA(20:4(5Z,8Z,11Z,14Z)/0:0); NAD; NADH; PA(20:4(5Z,8Z,11Z,14Z)/20:4(5Z,8Z,11Z,14Z)); PG(20:4(5Z,8Z,11Z,14Z)/20:4(5Z,8Z,11Z,14Z)); PGP(20:4(5Z,8Z,11Z,14Z)/20:4(5Z,8Z,11Z,14Z)); Phosphate; Pyrophosphate; Water